L-lysine biosynthesis III in Ruminococcus bromii
Subsystem of Generated by homology with MetaCyc database (JunGeng/Microbiota-D3), a genome-scale metabolic model of Ruminococcus bromii. It holds 5 reactions and 5 genes.

1. 4-hydroxy-tetrahydrodipicolinate synthase, EC 4.3.3.7
   L-aspartate 4-semialdehyde + pyruvate -> (2S,4S)-4-hydroxy-2,3,4,5-tetrahydrodipicolinate + H+ + H2O  (system)
   Genes: WP_092974504.1
   Evidence: PMID 20503968

2. 4-hydroxy-tetrahydrodipicolinate reductase, EC 1.17.1.8
   (2S,4S)-4-hydroxy-2,3,4,5-tetrahydrodipicolinate + NADH-P-OR-NOP + H+ -> (S)-2,3,4,5-tetrahydrodipicolinate + NAD(P)+ + H2O  (system)
   Genes: WP_092974501.1
   Evidence: PMID 4378965

3. diaminopimelate decarboxylase, EC 4.1.1.20
   meso-diaminopimelate + H+ -> CO2 + L-lysine  (system)
   Genes: WP_092974549.1

4. aspartate kinase;aspartokinase, EC 2.7.2.4
   ATP + L-aspartate -> ADP + L-aspartyl-4-phosphate  (system)
   Genes: WP_092976903.1

5. aspartate semialdehyde dehydrogenase;aspartate-beta-semialdehyde dehydrogenase;aspartate-semialdehyde dehydrogenase, EC 1.2.1.11
   L-aspartate 4-semialdehyde + NADP+ + phosphate <-> L-aspartyl-4-phosphate + NADPH + H+  (system)
   Genes: WP_092974507.1